# Cardiolipin Biosynthesis CL(20:4(5Z,8Z,11Z,14Z)/16:0/20:2(11Z,14Z)/18:2(9Z,12Z)) (SMP0312779)

Organism: Mus musculus
Category: Metabolite Pathway / Metabolic

## Summary
Cardiolipin (CL) is an important component of the inner mitochondrial membrane where it constitutes about 20% of the total lipid composition. It is essential for the optimal function of numerous enzymes that are involved in mitochondrial energy metabolism (Wikipedia). Cardiolipin biosynthesis occurs mainly in the mitochondria, but there also exists an alternative synthesis route for CDP-diacylglycerol that takes place in the endoplasmic reticulum. This second route may supplement this pathway. All membrane-localized enzymes are coloured dark green in the image. First, dihydroxyacetone phosphate (or glycerone phosphate) from glycolysis is used by the cytosolic enzyme glycerol-3-phosphate dehydrogenase [NAD(+)] to synthesize sn-glycerol 3-phosphate. Second, the mitochondrial outer membrane enzyme glycerol-3-phosphate acyltransferase esterifies an acyl-group to the sn-1 position of sn-glycerol 3-phosphate to form 1-acyl-sn-glycerol 3-phosphate (lysophosphatidic acid or LPA). Third, the enzyme 1-acyl-sn-glycerol-3-phosphate acyltransferase converts LPA into phosphatidic acid (PA or 1,2-diacyl-sn-glycerol 3-phosphate) by esterifying an acyl-group to the sn-2 position of the glycerol backbone. PA is then transferred to the inner mitochondrial membrane to continue cardiolipin synthesis. Fourth, magnesium-dependent phosphatidate cytidylyltransferase catalyzes the conversion of PA into CDP-diacylglycerol. Fifth, CDP-diacylglycerol--glycerol-3-phosphate 3-phosphatidyltransferase synthesizes phosphatidylglycerophosphate (PGP). Sixth, phosphatidylglycerophosphatase and protein-tyrosine phosphatase dephosphorylates PGP to form phosphatidylglycerol (PG). Last, cardiolipin synthase catalyzes the synthesis of cardiolipin by transferring a phosphatidyl group from a second CDP-diacylglycerol to PG. It requires a divalent metal cation cofactor.

## Reactions among these elements
1. Cytidine triphosphate + PA(20:4(5Z,8Z,11Z,14Z)/16:0) => Pyrophosphate + CDP-DG(20:4(5Z,8Z,11Z,14Z)/16:0); enzyme: Phosphatidate cytidylyltransferase 2 (Cds2)
2. Dihydroxyacetone phosphate + NADH => Glycerol 3-phosphate + NAD; enzyme: Glycerol-3-phosphate dehydrogenase [NAD(+)], cytoplasmic (Gpd1)
3. CDP-DG(20:4(5Z,8Z,11Z,14Z)/16:0) + Glycerol 3-phosphate => PGP(20:4(5Z,8Z,11Z,14Z)/16:0) + Cytidine monophosphate; enzyme: CDP-diacylglycerol--glycerol-3-phosphate 3-phosphatidyltransferase, mitochondrial (Pgs1)
4. Arachidonyl-CoA + Glycerol 3-phosphate => Coenzyme A + LysoPA(20:4(5Z,8Z,11Z,14Z)/0:0); enzyme: Glycerol-3-phosphate acyltransferase (Gpam)

## Proteins
Glycerol-3-phosphate dehydrogenase [NAD(+)], cytoplasmic (Gpd1, P13707); Glycerol-3-phosphate dehydrogenase [NAD(+)], cytoplasmic (Gpd1, Q5DTS5); 1-Acyl-sn-glycerol-3-phosphate acyltransferase epsilon (Agpat5, Q9D1E8); 1-acyl-sn-glycerol-3-phosphate acyltransferase epsilon (Agpat5, Q8CGN6); Phosphatidate cytidylyltransferase 2 (Cds2, Q99L43); Phosphatidate cytidylyltransferase 2 (Cds2, Q6NSU1); CDP-diacylglycerol--glycerol-3-phosphate 3-phosphatidyltransferase, mitochondrial (Pgs1, Q8BHF7); CDP-diacylglycerol--glycerol-3-phosphate 3-phosphatidyltransferase, mitochondrial (Pgs1, Q8R4R7); Phosphatidylglycerophosphatase and protein-tyrosine phosphatase 1 (Ptpmt1, Q66GT5); Phosphatidylglycerophosphatase and protein-tyrosine phosphatase 1 (Ptpmt1, Q9D622); Glycerol-3-phosphate acyltransferase; Cardiolipin synthase

## Genes in the diagram
Gpam, Crls1

## Metabolites
Arachidonyl-CoA; CDP-DG(20:2(11Z,14Z)/18:2(9Z,12Z)); CDP-DG(20:4(5Z,8Z,11Z,14Z)/16:0); Coenzyme A; Cytidine monophosphate; Cytidine triphosphate; Dihydroxyacetone phosphate; Glycerol 3-phosphate; Hydrogen Ion; LysoPA(20:4(5Z,8Z,11Z,14Z)/0:0); NAD; NADH; PA(20:4(5Z,8Z,11Z,14Z)/16:0); PG(16:0/16:0); PGP(20:4(5Z,8Z,11Z,14Z)/16:0); Phosphate; Pyrophosphate; Water

## References
PMID 3027100, PMID 3755721, PMID 3015943, PMID 1721057, PMID 16682971, PMID 16141072